One subsystem of AGORA 1.03 Alistipes putredinis DSM 17216, a genome-scale metabolic model of Alistipes putredinis DSM 17216: 18 reactions and 3 genes.

1. Hydrolysis of L-alanyl-L-aspartate
   L-alanyl-L-aspartate + H2O <=> L-alanine + L-aspartate(1-)  (cytosol)
   Genes: (g.1522.peg.795 or g.1522.peg.740) or g.1522.peg.874

2. Hydrolysis of L-alanyl-L-glutamine
   L-alanyl-L-glutamine + H2O <=> L-alanine + L-glutamine  (cytosol)
   Genes: (g.1522.peg.795 or g.1522.peg.740) or g.1522.peg.874

3. Hydrolysis of L-alanyl-L-glutamate
   L-alanyl-L-glutamate + H2O <=> L-alanine + L-glutamate(1-)  (cytosol)
   Genes: (g.1522.peg.795 or g.1522.peg.740) or g.1522.peg.874

4. Hydrolysis of L-alanylglycine
   L-alanylglycine + H2O <=> L-alanine + Glycine  (cytosol)
   Genes: (g.1522.peg.795 or g.1522.peg.740) or g.1522.peg.874

5. Hydrolysis of L-alanyl-L-histidine
   L-alanyl-L-histidine + H2O <=> L-alanine + L-histidine  (cytosol)
   Genes: (g.1522.peg.795 or g.1522.peg.740) or g.1522.peg.874

6. Hydrolysis of L-alanyl-L-leucine
   L-alanyl-L-leucine + H2O <=> L-alanine + L-leucine  (cytosol)
   Genes: (g.1522.peg.795 or g.1522.peg.740) or g.1522.peg.874

7. Hydrolysis of L-alanyl-L-threonine
   L-alanyl-L-threonine + H2O <=> L-alanine + L-threonine  (cytosol)
   Genes: (g.1522.peg.795 or g.1522.peg.740) or g.1522.peg.874

8. Hydrolysis of L-methionyl-L-alanine
   H2O + L-methionyl-L-alanine <=> L-alanine + L-methionine  (cytosol)
   Genes: g.1522.peg.874 or (g.1522.peg.795 or g.1522.peg.740)

9. Hydrolysis of Glycyl-L-methionine
   Glycyl-L-methionine + H2O <=> Glycine + L-methionine  (cytosol)
   Genes: (g.1522.peg.795 or g.1522.peg.740) or g.1522.peg.874

10. Hydrolysis of Glycyl-L-asparagine
   Glycyl-L-asparagine + H2O <=> L-asparagine + Glycine  (cytosol)
   Genes: (g.1522.peg.795 or g.1522.peg.740) or g.1522.peg.874

11. Hydrolysis of Glycyl-L-aspartate
   Glycyl-L-aspartate + H2O <=> L-aspartate(1-) + Glycine  (cytosol)
   Genes: (g.1522.peg.795 or g.1522.peg.740) or g.1522.peg.874

12. Hydrolysis of Glycyl-L-glutamine
   Glycyl-L-glutamine + H2O <=> L-glutamine + Glycine  (cytosol)
   Genes: (g.1522.peg.795 or g.1522.peg.740) or g.1522.peg.874

13. Hydrolysis of Glycyl-L-glutamate
   Glycyl-L-glutamate + H2O <=> L-glutamate(1-) + Glycine  (cytosol)
   Genes: (g.1522.peg.795 or g.1522.peg.740) or g.1522.peg.874

14. Hydrolysis of Glycylleucine, EC 3.4.11.2
   Glycylleucine + H2O <=> Glycine + L-leucine  (cytosol)
   Genes: (g.1522.peg.795 or g.1522.peg.740) or g.1522.peg.874

15. Hydrolysis of Glycylphenylalanine, EC 3.4.11.2, 3.4.13
   Glycylphenylalanine + H2O <=> Glycine + L-phenylalanine  (cytosol)
   Genes: (g.1522.peg.795 or g.1522.peg.740) or g.1522.peg.874

16. Hydrolysis of Prolylglycine, EC 3.4.13.18
   Glycylproline + H2O <=> Glycine + L-proline  (cytosol)
   Genes: (g.1522.peg.795 or g.1522.peg.740) or g.1522.peg.874

17. Hydrolysis of Glycyl-L-tyrosine
   Glycyl-L-tyrosine + H2O <=> Glycine + L-tyrosine  (cytosol)
   Genes: (g.1522.peg.795 or g.1522.peg.740) or g.1522.peg.874

18. Gly-Cys aminopeptidase
   Gly-Cys + H2O => L-cysteine + Glycine  (cytosol)
   Genes: (g.1522.peg.795 or g.1522.peg.740) or g.1522.peg.874

Subsystem: Peptide metabolism